# Carbon metabolism - Corynebacterium macclintockiae
KEGG pathway cmal01200
Organism: Corynebacterium macclintockiae (Prokaryotes > Bacteria > Actinomycetota > Corynebacterium)
Derived from the reference map by orthology, which does not show that the pathway is active here.
Only part of this genome's gene assignments is listed here.
Class: Pathway map

Glycolysis (Embden-Meyerhof pathway), glucose => pyruvate (module M00001, complete in this genome):
1. alpha-D-Glucose => alpha-D-Glucose 6-phosphate. Polyphosphate + alpha-D-Glucose <=> Polyphosphate + alpha-D-Glucose 6-phosphate (R02189, EC 2.7.1.63). Catalysed by polyphosphate glucokinase: ppgK (ACMX9P_05005).
2. alpha-D-Glucose 6-phosphate <=> D-Fructose 6-phosphate (R13199, EC 5.3.1.9). Catalysed by glucose-6-phosphate isomerase: pgi (ACMX9P_08375).
3. D-Fructose 6-phosphate => D-Fructose 1,6-bisphosphate. ATP + D-Fructose 6-phosphate <=> ADP + D-Fructose 1,6-bisphosphate (R00756, EC 2.7.1.11). Catalysed by ATP-dependent phosphofructokinase / diphosphate-dependent phosphofructokinase: ACMX9P_04020.
4. D-Fructose 1,6-bisphosphate <=> Glycerone phosphate + D-Glyceraldehyde 3-phosphate (R01068, EC 4.1.2.13). Catalysed by fructose-bisphosphate aldolase, class II: fbaA (ACMX9P_09520).
5. Glycerone phosphate <=> D-Glyceraldehyde 3-phosphate. D-Glyceraldehyde 3-phosphate <=> Glycerone phosphate (R01015, EC 5.3.1.1). Catalysed by triosephosphate isomerase (TIM): tpiA (ACMX9P_05480).
6. D-Glyceraldehyde 3-phosphate <=> 3-Phospho-D-glyceroyl phosphate. Reaction R01061 or R01063.
7. 3-Phospho-D-glyceroyl phosphate <=> 3-Phospho-D-glycerate. ATP + 3-Phospho-D-glycerate <=> ADP + 3-Phospho-D-glyceroyl phosphate (R01512, EC 2.7.2.3). Catalysed by phosphoglycerate kinase: ACMX9P_05475.
8. 3-Phospho-D-glycerate <=> 2-Phospho-D-glycerate. Reaction R01518.
9. 2-Phospho-D-glycerate <=> Phosphoenolpyruvate. 2-Phospho-D-glycerate <=> Phosphoenolpyruvate + H2O (R00658, EC 4.2.1.11). Catalysed by enolase 1/2/3: eno (ACMX9P_03135).
10. Phosphoenolpyruvate => Pyruvate. ATP + Pyruvate <=> ADP + Phosphoenolpyruvate (R00200, EC 2.7.1.40). Catalysed by pyruvate kinase: pyk (ACMX9P_06715).

Pentose phosphate pathway, oxidative phase, glucose-6P => ribulose-5P (module M00006, complete in this genome):
1. beta-D-Glucose 6-phosphate => D-Glucono-1,5-lactone 6-phosphate. beta-D-Glucose 6-phosphate + NADP+ <=> D-Glucono-1,5-lactone 6-phosphate + NADPH + H+ (R02736, EC 1.1.1.363, 1.1.1.49). Catalysed by glucose-6-phosphate 1-dehydrogenase: zwf (ACMX9P_05505). Alternatively: beta-D-Glucose 6-phosphate + NAD+ <=> D-Glucono-1,5-lactone 6-phosphate + NADH + H+ (R10907, EC 1.1.1.363). Catalysed by glucose-6-phosphate 1-dehydrogenase: zwf.
2. D-Glucono-1,5-lactone 6-phosphate => 6-Phospho-D-gluconate. D-Glucono-1,5-lactone 6-phosphate + H2O <=> 6-Phospho-D-gluconate (R02035, EC 3.1.1.31). Catalysed by 6-phosphogluconolactonase: pgl (ACMX9P_05495).
3. 6-Phospho-D-gluconate => D-Ribulose 5-phosphate. 6-Phospho-D-gluconate + NADP+ <=> D-Ribulose 5-phosphate + CO2 + NADPH + H+ (R01528, EC 1.1.1.44). Catalysed by 6-phosphogluconate dehydrogenase: gndA (ACMX9P_05880). Alternatively: 6-Phospho-D-gluconate + NAD+ <=> D-Ribulose 5-phosphate + CO2 + NADH + H+ (R10221, EC 1.1.1.343). Catalysed by 6-phosphogluconate dehydrogenase: gndA.

Serine biosynthesis, glycerate-3P => serine (module M00020, complete in this genome):
1. 3-Phospho-D-glycerate => 3-Phosphonooxypyruvate. 3-Phospho-D-glycerate + NAD+ <=> 3-Phosphonooxypyruvate + NADH + H+ (R01513, EC 1.1.1.95). Catalysed by D-3-phosphoglycerate dehydrogenase / 2-oxoglutarate reductase: serA (ACMX9P_04110).
2. 3-Phosphonooxypyruvate => O-Phospho-L-serine. O-Phospho-L-serine + 2-Oxoglutarate <=> 3-Phosphonooxypyruvate + L-Glutamate (R04173, EC 2.6.1.52). Catalysed by phosphoserine aminotransferase: serC (ACMX9P_08510).
3. O-Phospho-L-serine => L-Serine. O-Phospho-L-serine + H2O <=> L-Serine + Orthophosphate (R00582, EC 3.1.3.3). Catalysed by phosphoserine phosphatase: serB (ACMX9P_08215).

Pentose phosphate pathway, non-oxidative phase, fructose-6P => ribose-5P (module M00007, complete in this genome):
1. D-Fructose 6-phosphate + D-Glyceraldehyde 3-phosphate <=> D-Erythrose 4-phosphate + D-Xylulose 5-phosphate (R01067, EC 2.2.1.1). Catalysed by transketolase: tkt (ACMX9P_05515).
2. D-Erythrose 4-phosphate + D-Fructose 6-phosphate <=> Sedoheptulose 7-phosphate + D-Glyceraldehyde 3-phosphate. Sedoheptulose 7-phosphate + D-Glyceraldehyde 3-phosphate <=> D-Erythrose 4-phosphate + D-Fructose 6-phosphate (R08575, EC 2.2.1.2). Catalysed by transaldolase: tal (ACMX9P_05510).
3. Sedoheptulose 7-phosphate + D-Glyceraldehyde 3-phosphate <=> D-Ribose 5-phosphate + D-Xylulose 5-phosphate (R01641, EC 2.2.1.1). Catalysed by transketolase: tkt.
4. D-Xylulose 5-phosphate <=> D-Ribulose 5-phosphate. Reaction R01529.
5. D-Ribulose 5-phosphate <=> D-Ribose 5-phosphate. Reaction R01056.

Cysteine biosynthesis, serine => cysteine (module M00021, complete in this genome):
1. L-Serine => O-Acetyl-L-serine. L-Serine + Acetyl-CoA <=> O-Acetyl-L-serine + CoA (R00586, EC 2.3.1.30). Catalysed by serine O-acetyltransferase: epsC (ACMX9P_08690).
2. O-Acetyl-L-serine + Hydrogen sulfide => L-Cysteine. O-Acetyl-L-serine + Hydrogen sulfide <=> L-Cysteine + Acetate (R00897, EC 2.5.1.47). Catalysed by cysteine synthase: cysK (ACMX9P_08685).

Reductive pentose phosphate cycle (Calvin cycle) (module M00165, partly present):
1. CO2 + D-Ribulose 1,5-bisphosphate => 3-Phospho-D-glycerate. Reaction R00024.
2. 3-Phospho-D-glycerate <=> 3-Phospho-D-glyceroyl phosphate. Reaction R01512 (ACMX9P_05475), as in step 7 of module M00001.
3. 3-Phospho-D-glyceroyl phosphate <=> D-Glyceraldehyde 3-phosphate. Reaction R01061 or R01063.
4. D-Glyceraldehyde 3-phosphate <=> Glycerone phosphate. Reaction R01015 (tpiA), as in step 5 of module M00001.
5. D-Glyceraldehyde 3-phosphate + Glycerone phosphate <=> D-Fructose 1,6-bisphosphate. Reaction R01068 (fbaA), as in step 4 of module M00001.
6. D-Fructose 1,6-bisphosphate => D-Fructose 6-phosphate. D-Fructose 1,6-bisphosphate + H2O <=> D-Fructose 6-phosphate + Orthophosphate (R00762, EC 3.1.3.11). Catalysed by fructose-1,6-bisphosphatase II: glpX (ACMX9P_03290).
7. D-Fructose 6-phosphate + D-Glyceraldehyde 3-phosphate <=> D-Erythrose 4-phosphate + D-Xylulose 5-phosphate. Reaction R01067 (tkt), as in step 1 of module M00007.
8. D-Erythrose 4-phosphate + Glycerone phosphate => Sedoheptulose 1,7-bisphosphate. Sedoheptulose 1,7-bisphosphate <=> Glycerone phosphate + D-Erythrose 4-phosphate (R01829, EC 4.1.2.13). Catalysed by fructose-bisphosphate aldolase, class II: fbaA.
9. From the product of step 7: D-Erythrose 4-phosphate + D-Fructose 6-phosphate <=> Sedoheptulose 7-phosphate + D-Glyceraldehyde 3-phosphate. Reaction R08575 (tal), as in step 2 of module M00007.
10. From the product of step 8: Sedoheptulose 1,7-bisphosphate => Sedoheptulose 7-phosphate. Reaction R01845.
11. Sedoheptulose 7-phosphate + D-Glyceraldehyde 3-phosphate <=> D-Ribose 5-phosphate + D-Xylulose 5-phosphate. Reaction R01641 (tkt), as in step 3 of module M00007.
12. D-Ribose 5-phosphate <=> D-Ribulose 5-phosphate. Reaction R01056.
13. From the product of step 11: D-Xylulose 5-phosphate <=> D-Ribulose 5-phosphate. Reaction R01529.
14. D-Ribulose 5-phosphate => D-Ribulose 1,5-bisphosphate. Reaction R01523.

Glycine cleavage system (module M00621, partly present):
1. Glycine + Lipoylprotein => [Protein]-S8-aminomethyldihydrolipoyllysine + CO2. Reaction R03425.
2. [Protein]-S8-aminomethyldihydrolipoyllysine + Tetrahydrofolate <=> Dihydrolipoylprotein + 5,10-Methylenetetrahydrofolate + Ammonia (R04125, EC 2.1.2.10). Catalysed by glycine cleavage system T protein (aminomethyltransferase): gcvT (ACMX9P_09550).
3. Dihydrolipoylprotein => Lipoylprotein. Dihydrolipoylprotein + NAD+ <=> Lipoylprotein + NADH + H+ (R03815, EC 1.8.1.4). Catalysed by dihydrolipoyl dehydrogenase: lpdA (ACMX9P_00590).
4. From the substrate of step 2: Glycine + Tetrahydrofolate => Ammonia + 5,10-Methylenetetrahydrofolate. Glycine + Tetrahydrofolate + NAD+ <=> 5,10-Methylenetetrahydrofolate + Ammonia + CO2 + NADH + H+ (R01221, EC 1.4.1.27). Catalysed by dihydrolipoyl dehydrogenase: lpdA; glycine cleavage system T protein (aminomethyltransferase): gcvT; glycine cleavage system H protein: gcvH (ACMX9P_09545).

Further reactions:
Phosphoenolpyruvate => Oxaloacetate. Orthophosphate + Oxaloacetate <=> H2O + Phosphoenolpyruvate + CO2 (R00345, EC 4.1.1.31). Catalysed by phosphoenolpyruvate carboxylase: ppc (ACMX9P_05485).
2-Oxoglutarate <=> Isocitrate. Isocitrate + NADP+ <=> 2-Oxoglutarate + CO2 + NADPH + H+ (R00267, EC 1.1.1.42). Catalysed by isocitrate dehydrogenase: ACMX9P_02055.
Glycine => L-Serine. 5,10-Methylenetetrahydrofolate + Glycine + H2O <=> Tetrahydrofolate + L-Serine (R00945, EC 2.1.2.1). Catalysed by glycine hydroxymethyltransferase: glyA (ACMX9P_03220).
Acetyl phosphate <=> Acetyl-CoA. Acetyl-CoA + Orthophosphate <=> CoA + Acetyl phosphate (R00230, EC 2.3.1.8). Catalysed by phosphate acetyltransferase: pta (ACMX9P_09360).
5,10-Methylenetetrahydrofolate => 5-Methyltetrahydrofolate. 5-Methyltetrahydrofolate + NAD+ <=> 5,10-Methylenetetrahydrofolate + NADH + H+ (R07168, EC 1.5.1.54). Catalysed by methylenetetrahydrofolate reductase (NADH): metF (ACMX9P_07045).
2-Methylcitrate => (Z)-But-2-ene-1,2,3-tricarboxylate. 2-Methylcitrate <=> (Z)-But-2-ene-1,2,3-tricarboxylate + H2O (R04424, EC 4.2.1.79). Catalysed by 2-methylcitrate dehydratase: prpD (ACMX9P_02190).
Isocitrate => Glyoxylate. Isocitrate <=> Succinate + Glyoxylate (R00479, EC 4.1.3.1). Catalysed by isocitrate/methylisocitrate lyase: aceA (ACMX9P_00645).
Pyruvate => Acetyl-CoA. Pyruvate + CoA + NAD+ <=> Acetyl-CoA + CO2 + NADH + H+ (R00209, EC 1.2.1.104). Catalysed by pyruvate dehydrogenase E1 component: aceE (ACMX9P_07445); dihydrolipoyl dehydrogenase: lpdA; pyruvate dehydrogenase E2 component (dihydrolipoyllysine-residue acetyltransferase): sucB (ACMX9P_07200).
2-Oxoglutarate => Succinyl-CoA. 2-Oxoglutarate + CoA + NAD+ <=> Succinyl-CoA + CO2 + NADH + H+ (R08549, EC 1.2.1.105). Catalysed by dihydrolipoyl dehydrogenase: lpdA.
alpha-D-Glucose 6-phosphate <=> beta-D-Fructose 6-phosphate (R02740, EC 5.3.1.9). Catalysed by glucose-6-phosphate isomerase: pgi.
L-Serine => Ammonia + Pyruvate. L-Serine <=> Pyruvate + Ammonia (R00220, EC 4.3.1.19). Catalysed by threonine dehydratase: ilvA (ACMX9P_03990).

Modules complete in this genome:
Serine biosynthesis, glycerate-3P => serine (M00020)
Cysteine biosynthesis, serine => cysteine (M00021)
Citrate cycle, first carbon oxidation, oxaloacetate => 2-oxoglutarate (M00010)
Citrate cycle, second carbon oxidation, 2-oxoglutarate => oxaloacetate (M00011)
Glyoxylate cycle (M00012)
Glycolysis, core module involving three-carbon compounds (M00002)
Pentose phosphate pathway, oxidative phase, glucose-6P => ribulose-5P (M00006)
Glycolysis (Embden-Meyerhof pathway), glucose => pyruvate (M00001)
Pentose phosphate pathway, non-oxidative phase, fructose-6P => ribose-5P (M00007)
Phosphate acetyltransferase-acetate kinase pathway, acetyl-CoA => acetate (M00579)
Pyruvate oxidation, pyruvate => acetyl-CoA (M00307)
Methylcitrate cycle (M00982)
